One subsystem of AGORA2 Helicobacter pylori 52, a genome-scale metabolic model of Helicobacter pylori 52, version 2.01: 3 reactions and 4 genes.
Reactions are grouped by the subsystem they have in other AGORA2 strains.

- ATP + 1D-myo-inositol 1,4,5-trisphosphate(6-) → ADP + H+ + 1D-myo-inositol 1,3,4,5-tetrakisphosphate(8-) in the cytoplasm. Inositol-1, 4, 5-Trisphosphate 3-Kinase, encoded by WP_000833932.1 or HPKB_RS01695.
- H2O + myo-inositol hexakisphosphate(12-) ⇌ myo-inositol 1,3,4,5,6-pentakisphosphate(10-) + phosphate in the cytoplasm. myo-Inositol-hexakisphosphate 6-phosphohydrolase, encoded by HPKB_RS03525.
- ATP + 1-phosphatidyl-1D-myo-inositol 4-phosphate(3-) ⇌ ADP + H+ + phosphatidylinositol 4,5-bisphosphate in the cytoplasm. ATP:1-phosphatidyl-1D-myo-inositol-4-phosphate 5-phosphotransferase, encoded by WP_001216265.1.

Genes: WP_000833932.1, HPKB_RS01695, HPKB_RS03525, WP_001216265.1

Subsystem: Inositol phosphate metabolism